Methylglyoxal Metabolism in an organism or community that the file does not name
Subsystem of bsubtilis-GEM (hollowjellyfish0405/GEM-Analysis-gapseq-AlphaGEM-Zebrafish), a genome-scale metabolic model of an organism or community that the file does not name. It holds 9 reactions and 20 genes.
The model file names no subsystems; reactions are grouped by the subsystem or pathway that their identifiers have in BiGG, VMH, KEGG or MetaCyc, so a group may be only a fragment of its pathway.

- Dihydroxyacetone phosphate -> Methylglyoxal + Phosphate in the cytoplasm. methylglyoxal synthase (EC 4.2.3.3), encoded by P42980.
- Methylglyoxal + Reduced glutathione -> (R)-S-Lactoylglutathione in the cytoplasm. lactoylglutathione lyase, encoded by O07918 or P54557 or O31817 or P45871 or P37516 or P39586 or O32161 or O31535.
- H2O + (R)-S-Lactoylglutathione -> D-Lactate + H+ + Reduced glutathione in the cytoplasm. hydroxyacylglutathione hydrolase (EC 3.1.2.6), encoded by O34769.
- H2O + Methylglyoxal -> D-Lactate + H+ in the cytoplasm. glyoxalase III (EC 4.2.1.130), encoded by O06006.
- Methylglyoxal + H+ + Nicotinamide adenine dinucleotide phosphate - reduced -> Acetol + Nicotinamide adenine dinucleotide phosphate in the cytoplasm. aldose reductase (methylglyoxal) (EC 1.1.1, 1.1.1.-), encoded by O34678 or O05408 or P42972 or O32210 or P46905.
- Methylglyoxal + H+ + Nicotinamide adenine dinucleotide phosphate - reduced -> L-Lactaldehyde + Nicotinamide adenine dinucleotide phosphate in the cytoplasm. L-Lactaldehyde:NADP+ 1-oxidoreductase (EC 1.1.1.283, 1.2.1.49), no gene assigned.
- Methylglyoxal + H+ + Nicotinamide adenine dinucleotide - reduced -> D-Lactaldehyde + Nicotinamide adenine dinucleotide in the cytoplasm. D-Lactaldehyde:NAD+ 1-oxidoreductase, encoded by P71017.
- Methylglyoxal + H+ + Nicotinamide adenine dinucleotide - reduced -> Acetol + Nicotinamide adenine dinucleotide in the cytoplasm. aldose reductase (methylglyoxal) (nadh), encoded by P46336 or P80874 or P46905 or P54569.
- H2O + O2 + Aminoacetone -> Hydrogen peroxide + Methylglyoxal + Ammonium in the cytoplasm. Aminoacetone:oxygen oxidoreductase(deaminating)(flavin-containing) (EC 1.4.3.21, 1.4.3.4, 1.4.3.6), no gene assigned.